Phosphotransferase system (PTS) - Bifidobacterium longum NCC2705
KEGG pathway blo02060
Organism: Bifidobacterium longum NCC2705 (Prokaryotes > Bacteria > Actinomycetota > Bifidobacterium)
The steps and any description are KEGG's general ones. This genome's genes are matched to them by orthology.
Class: Environmental Information Processing > Membrane transport

Interactions and regulation (reference wiring, genes placed by orthology)
- Key: -> activation, -| inhibition, => induced expression, =| repressed expression, --- binding, -+- dissociation, ..> indirect effect, -/- lost interaction, ... state change.
- ptsI -> ptsH (phosphorylation)
- ptsH -> ptsG (phosphorylation)
- ptsG is linked to Arbutin 6-phosphate/Salicin 6-phosphate (relation type not given)
- Arbutin/Salicin is linked to ptsG (relation type not given)

Genes
- ptsI (BL0411): PtsI [K08483; EC 2.7.3.9]
- ptsH (BL0412): histidine-containing phosphocarrier protein (Hpr protein) of Pts transport system [K02784]
- ptsG (BL1632): PtsG [K02757; EC 2.7.1.-]
